One subsystem of D_piger (behzadk/ParaGEM), a genome-scale metabolic model of an organism or community that the file does not name: 10 reactions and 8 genes.
The model file names no subsystems; reactions are grouped by the subsystem or pathway that their identifiers have in BiGG, VMH, KEGG or MetaCyc, so a group may be only a fragment of its pathway.

- Cys-Gly + H2O -> L-Cysteine + Glycine in the cytosol. Alanyl aminopeptidase (cys-gly) (EC 3.4.13.18), encoded by EEB33069_1.
- O-Acetyl-L-serine + Reduced thioredoxin + Thiosulfate <-> Acetate + L-Cysteine + H+ + Sulfite + Oxidized thioredoxin in the cytosol. Cysteine synthase  Thiosulfate (EC 2.5.1.47, 2.5.1.49, 4.2.99.8), encoded by EEB32396_1.
- L-Cysteine + H2O -> Hydrogen sulfide + Ammonium + Pyruvate in the cytosol. Cysteine Desulfhydrase (EC 4.4.1.8), encoded by EEB33612_1.
- O-Acetyl-L-serine + Hydrogen sulfide -> Acetate + L-Cysteine + H+ in the cytosol. Cysteine synthase (EC 2.5.1.65), encoded by EEB32396_1.
- O-Acetyl-L-serine + Hydrogen sulfide -> Acetate + L-Cysteine in the cytosol. Cysteine synthase (EC 2.5.1.47, 2.5.1.65), encoded by EEB32396_1.
- 5 H+ + 3 NADPH + Sulfite -> 3 H2O + Hydrogen sulfide + 3 NADP+ in the cytosol. Sulfite reductase  NADPH2 (EC 1.8.1.2), encoded by EEB33650_1.
- H2O + Adenosine 3',5'-bisphosphate -> AMP + Phosphate in the cytosol. 3',5'-bisphosphate nucleotidase (EC 3.1.3.7), encoded by EEB33314_1.
- ATP + GTP + H2O + Sulfate -> Adenosine 5'-phosphosulfate + GDP + Phosphate + Diphosphate in the cytosol. Sulfate adenyltransferase (EC 2.7.7.4), encoded by EEB34980_1.
- Acetyl-CoA + L-Serine <-> O-Acetyl-L-serine + CoA in the cytosol. Serine O-acetyltransferase (EC 2.3.1.30), encoded by EEB32943_1.
- O-Acetyl-L-serine + Thiosulfate -> Acetate + S-Sulfo-L-cysteine in the cytosol. O-acetyl-L-serine sulfhydrylase (EC 2.5.1.47), encoded by EEB32396_1 or EEB34433_1.

Subsystem: Cysteine Metabolism